One subsystem of Lactobacillus plantarum strain P42 (Tjmoutinho/Lactobacillus), a genome-scale metabolic model of Lactiplantibacillus plantarum: 14 reactions and 14 genes.
The model file names no subsystems; reactions are grouped by the subsystem or pathway that their identifiers have in BiGG, VMH, KEGG or MetaCyc, so a group may be only a fragment of its pathway.

- 2-Oxoglutarate + L-histidinol-phosphate <-> L-Glutamate + imidazole acetol-phosphate in the cytosol. 5-Amino-2-oxopentanoate:2-oxoglutarate aminotransferase (EC 2.6.1.9), encoded by 1590_._329_._peg_._2895.
- L-Glutamate + Formamide -> H2O + N-Formimino-L-glutamate in the cytosol. N-Formimino-L-glutamate formiminohydrolase (EC 3.5.3.8), encoded by 1590_._329_._peg_._3030.
- L-Glutamate + 5-Formiminotetrahydrofolate <-> Tetrahydrofolate + N-Formimino-L-glutamate in the cytosol. 5-Formiminotetrahydrofolate:L-glutamate N-formiminotransferase (EC 2.1.2.5), encoded by 1590_._329_._peg_._603.
- ATP + PRPP -> PPi + H+ + Phosphoribosyl-ATP in the cytosol. 1-(5-phospho-D-ribosyl)-ATP:diphosphate phospho-alpha-D-ribosyl-transferase (EC 2.4.2.17), encoded by 1590_._329_._peg_._2904.
- H2O + Phosphoribosyl-ATP -> PPi + 2 H+ + Phosphoribosyl-AMP in the cytosol. Phosphoribosyl-ATP pyrophosphohydrolase (EC 3.6.1.31), encoded by 1590_._329_._peg_._2896 and 1590_._329_._peg_._2897.
- H2O + Phosphoribosyl-AMP <-> phosphoribosylformiminoaicar-phosphate in the cytosol. 1-(5-phospho-D-ribosyl)-AMP 1,6-hydrolase (EC 3.5.4.19), encoded by 1590_._329_._peg_._2896 and 1590_._329_._peg_._2897.
- H+ + phosphoribosylformiminoaicar-phosphate <-> phosphoribulosylformimino-AICAR-phosphate in the cytosol. N-(5'-Phospho-D-ribosylformimino)-5-amino-1- (5''-phospho-D-ribosyl)-4-imidazolecarboxamide ketol-isomerase (EC 5.3.1.16), encoded by 1590_._329_._peg_._2899.
- L-Glutamine + phosphoribulosylformimino-AICAR-phosphate -> L-Glutamate + 2 H+ + D-erythro-imidazol-glycerol-phosphate + AICAR in the cytosol. Imidazole-glycerol-3-phosphate synthase (EC 2.4.2.-, 4.1.3.-, 4.3.2.10), encoded by 1590_._329_._peg_._2898.
- D-erythro-imidazol-glycerol-phosphate -> H2O + imidazole acetol-phosphate in the cytosol. D-erythro-1-(Imidazol-4-yl)glycerol 3-phosphate hydro-lyase (EC 4.2.1.19), encoded by 1590_._329_._peg_._2901 or 1590_._329_._peg_._2303.
- H2O + L-histidinol-phosphate -> Phosphate + L-Histidinol in the cytosol. L-Histidinol-phosphate phosphohydrolase (EC 3.1.3.15), encoded by 1590_._329_._peg_._2905.
- NAD + L-Histidinol <-> NADH + H+ + L-Histidinal in the cytosol. L-Histidinol:NAD+ oxidoreductase (EC 1.1.1.23), encoded by 1590_._329_._peg_._2902 or 1590_._329_._peg_._2902.
- H2O + NAD + L-Histidinal -> NADH + 2 H+ + L-Histidine in the cytosol. L-Histidinal:NAD+ oxidoreductase (EC 1.1.1.23), encoded by 1590_._329_._peg_._2902 or 1590_._329_._peg_._2902.
- H2O + Anserine <-> beta-Alanine + 1-Methylhistidine in the cytosol. beta-Alanyl-N(pai)-methyl-L-histidine hydrolase (EC 3.4.13.20, 3.4.13.5), encoded by 1590_._329_._peg_._1846.
- H2O + N-Formyl-L-aspartate <-> L-Aspartate + Formate in the cytosol. N-Formyl-L-aspartate amidohydrolase (EC 3.5.1.15, 3.5.1.8), encoded by 1590_._329_._peg_._2010.

Genes: 1590_._329_._peg_._2895, 1590_._329_._peg_._2904, 1590_._329_._peg_._2905, 1590_._329_._peg_._2902, 1590_._329_._peg_._2896, 1590_._329_._peg_._2897, 1590_._329_._peg_._1846, 1590_._329_._peg_._2899, 1590_._329_._peg_._2010, 1590_._329_._peg_._2898, 1590_._329_._peg_._3030, 1590_._329_._peg_._2901, 1590_._329_._peg_._2303, 1590_._329_._peg_._603

Subsystem: Histidine metabolism